One subsystem of Kluyvera_ascorbata_ATCC_33433 (opencobra/cobratoolbox), a genome-scale metabolic model of Kluyvera ascorbata ATCC 33433: 9 reactions and 10 genes.

reaction | equation | compartment | EC | gene rule | PMID
Lysine biosynthesis AAA pathway 2/AcetylCoA to Lysine | NADPH + N2-Acetyl-L-aminoadipyl-delta-phosphate → NADP+ + phosphate + N2-Acetyl-L-aminoadipate semialdehyde | cytosol | - | g.241367.CDS.1883 or g.241367.CDS.658 | -
N-acetyl-L,L-diaminopimelate deacetylase | H2O + N6-Acetyl-LL-2,6-diaminoheptanedioate ⇌ acetate + LL-2,6-Diaminoheptanedioate | cytosol | 3.5.1.47 | g.241367.CDS.3794 | -
diaminopimelate epimerase | LL-2,6-Diaminoheptanedioate ⇌ meso-2,6-Diaminoheptanedioate | cytosol | 5.1.1.7 | g.241367.CDS.3743 | -
diaminopimelate decarboxylase | H+ + meso-2,6-Diaminoheptanedioate → CO2 + L-lysinium(1+) | cytosol | 4.1.1.20 | g.241367.CDS.2640 | -
lysine decarboxylase | H+ + L-lysinium(1+) → CO2 + 1,5-Diaminopentane | cytosol | 4.1.1.18 | g.241367.CDS.598 or g.241367.CDS.549 | -
L-2-Amino-6-oxopimelate conversion to 2,3,4,5-Tetrahydrodipicolinate (spontaneous) | L-2-Amino-6-oxopimelate → H2O + H+ + 2,3,4,5-Tetrahydrodipicolinate | cytosol | - | unknown gene | -
tetrahydrodipicolinate succinylase | H2O + Succinyl-CoA + 2,3,4,5-Tetrahydrodipicolinate → CoA + N-Succinyl-2-L-amino-6-oxoheptanedioate | cytosol | 2.3.1.117 | g.241367.CDS.162 or g.241367.CDS.162 | -
succinyldiaminopimelate transaminase | 2-Oxoglutarate + N-Succinyl-LL-2,6-diaminoheptanedioate ⇌ L-glutamate(1-) + N-Succinyl-2-L-amino-6-oxoheptanedioate | cytosol | 2.6.1.17 | g.241367.CDS.2255 | -
succinyl-diaminopimelate desuccinylase | H2O + N-Succinyl-LL-2,6-diaminoheptanedioate → Succinate + LL-2,6-Diaminoheptanedioate | cytosol | 3.5.1.18 | g.241367.CDS.787 | -

Subsystem: Lysine metabolism